EMBL GEMs Marvinbryantia formatexigens DSM 14469: genome-scale metabolic model of Marvinbryantia formatexigens DSM 14469
Built automatically with CarveMe from the RefSeq genome (Machado et al. 2018, PMID 30192979).

The model has 1243 reactions, 955 metabolites and 621 genes. Metabolites by compartment: cytosol 667, periplasm 151, extracellular space 137.
The model file names no subsystems; reactions are grouped by the subsystem or pathway that their identifiers have in BiGG, VMH, KEGG or MetaCyc, so a group may be only a fragment of its pathway.

Subsystems (reactions, genes):
- Exchange and demand reactions: 138, 0
- Cell Envelope Biosynthesis: 117, 41
- Glycerophospholipid metabolism: 106, 13
- Alternate Carbon Metabolism: 91, 89
- Transport, Inner Membrane: 88, 41
- Cofactor and Prosthetic Group Biosynthesis: 84, 67
- Nucleotide Salvage Pathway: 81, 42
- Transport: 64, 77
- Transport, Outer Membrane Porin: 61, 2
- Transport, extracellular: 25, 13
- Purine and Pyrimidine Biosynthesis: 23, 23
- Tyrosine, Tryptophan, and Phenylalanine Metabolism: 21, 22
- Inorganic Ion Transport and Metabolism: 21, 7
- Arginine and proline metabolism: 20, 16
- Glycolysis / Gluconeogenesis: 18, 32
- Valine, leucine, and isoleucine metabolism: 15, 12
- Methionine Metabolism: 12, 10
- Folate Metabolism: 12, 11
- Threonine and Lysine Metabolism: 12, 12
- Murein Recycling: 11, 9
- Cysteine Metabolism: 11, 6
- Pentose phosphate pathway: 10, 10
- Reactions with no subsystem: 9, 8
- Histidine metabolism: 9, 10
- Pyruvate metabolism: 8, 11
- Murein Biosynthesis: 8, 4
- Citric Acid Cycle: 7, 9
- Alanine and Aspartate Metabolism: 7, 6
- Carbohydrates and related molecules: 7, 5
- Glycine and Serine Metabolism: 7, 10
- Membrane Lipid Metabolism: 6, 7
- Transport, Outer Membrane: 5, 2
- Pyrimidine metabolism: 5, 5
- Amino acids and related molecules: 5, 3
- Anaplerotic Reactions: 5, 5
- Nitrogen metabolism: 4, 3
- Methylglyoxal Metabolism: 4, 9
- Wood Ljungadhl Pathway: 4, 12
- Galactose metabolism: 4, 3
- Xylan Metabolism: 4, 2
- Amino Acid Metabolism: 4, 1
- Lysine biosynthesis: 3, 1
- Nucleotide Metabolism: 3, 3
- Glycerolipid metabolism: 3, 3
- Starch and sucrose metabolism: 3, 6
- Fructose and mannose metabolism: 3, 4
- Energy Metabolism: 3, 3
- Glutamate metabolism: 3, 5
- Glycine, serine, alanine, and threonine metabolism: 3, 3
- Mannan Metabolism: 3, 1
- Vitamins and Cofactor Biosynthesis: 3, 3
- Sulfur metabolism: 3, 0
- NAD Metabolism: 3, 2
- Nucleotides and nucleic acids: 2, 2
- Tryptophan metabolism: 2, 3
- ATP-driven transport: 2, 3
- Aromatic Compound degradation: 2, 0
- Alternate Carbon and Nitrogen source, Amines and Polyamines Metabolism: 2, 1
- Butanoate metabolism: 2, 2
- Folate biosynthesis: 2, 2
- Polyprenyl Metabolism: 2, 1
- Fatty acid activation: 2, 1
- Fatty Acid Metabolism: 2, 0
- Glucan Metabolism: 2, 2
- Central Metabolism: 2, 4
- Biomass and maintenance functions: 2, 4
- Respiration: 2, 2
- Pentose and glucuronate interconversions: 1, 1
- Nucleotides: 1, 1
- Thiamine metabolism: 1, 1
- Phenylalanine, tyrosine and tryptophan biosynthesis: 1, 2
- Cellulose Metabolism: 1, 1
- Other Amino Acid Metabolism: 1, 1
- Glyoxylate Metabolism: 1, 1
- Putative Transporters: 1, 0
- Channel-type facilitator: 1, 4
- Laminarine Metabolism: 1, 2
- Photosynthesis: 1, 1
- Nicotinate and nicotinamide metabolism: 1, 1
- Nitrite metabolism: 1, 1
- Aromatic Acid Breakdown: 1, 1
- TCA cycle: 1, 1
- Propanoate metabolism: 1, 1
- Pyridoxine Metabolism: 1, 0
- Raffinose Metabolism: 1, 1
- Secondary transporters: 1, 1
- Glycogen and sucrose metabolism: 1, 0
- Glyoxylate and dicarboxylate metabolism: 1, 0
- Oxidoreduction of electron transfer metabolites: 1, 0
- SUCC transport: 1, 1
- Lipopolysaccharide biosynthesis: 1, 1
- Oxidative Phosphorylation: 1, 3
- Aminosugar metabolism: 1, 1

Biomass reaction Biomass reaction: 0.000215957 10-Formyltetrahydrofolate + 0.497466 L-Alanine + 0.000215957 S-Adenosyl-L-methionine + 0.286451 L-Arginine + 0.233442 L-Asparagine + 0.233442 L-Aspartate + 52.4155 ATP + 0.00504062 Calcium + 0.00504062 Chloride + 0.000557809 Coenzyme A + 9.68419e-05 Co2+ + 0.129292 CTP + 0.000686609 Cu2+ + 0.0886878 L-Cysteine + 0.0253397 DATP + 0.0261638 DCTP + 0.0261638 DGTP + 0.0253397 DTTP + 0.000215957 Flavin adenine dinucleotide oxidized + 0.00650293 Fe2+ + 0.00756142 Fe3+ + 0.254849 L-Glutamine + 0.254849 L-Glutamate + 0.59329 Glycine + 0.208303 GTP + 47.0666 H2O + 0.0917461 L-Histidine + 0.281354 L-Isoleucine + 0.189029 Potassium + 0.436303 L-Leucine + 0.332324 L-Lysine + 0.148832 L-Methionine + 0.00840103 Magnesium + 0.000215957 5,10-Methylenetetrahydrofolate + 0.000669178 Mn2+ + 9.68419e-05 Menaquinol 8 + 0.00177318 Nicotinamide adenine dinucleotide + 0.000432883 Nicotinamide adenine dinucleotide phosphate + 0.179414 L-Phenylalanine + 0.214074 L-Proline + 0.000215957 Pyridoxal 5'-phosphate + 0.000215957 Riboflavin + 0.208977 L-Serine + 0.004201 Sulfate + 0.000215957 5,6,7,8-Tetrahydrofolate + 0.000215957 Thiamine diphosphate + 0.245675 L-Threonine + 0.0550478 L-Tryptophan + 0.133541 L-Tyrosine + 0.0968419 Undecaprenyl-diphospho-N-acetylmuramoyl-(N-acetylglucosamine)-L-ala-D-glu-meso-2,6-diaminopimeloyl-D-ala-D-ala + 0.139553 UTP + 0.409798 L-Valine + 0.000330231 Zinc => 52.2462 ADP + 52.2462 H+ + 52.242 Phosphate + 0.749462 Diphosphate